Alanine, aspartate and glutamate metabolism in Lactobacillus delbrueckii subsp. delbrueckii
Subsystem of Lactobacillus delbrueckii subsp. delbrueckii strain NBRC 3202 (Tjmoutinho/Lactobacillus), a genome-scale metabolic model of Lactobacillus delbrueckii subsp. delbrueckii. It holds 10 reactions and 9 genes.
The model file names no subsystems; reactions are grouped by the subsystem or pathway that their identifiers have in BiGG, VMH, KEGG or MetaCyc, so a group may be only a fragment of its pathway.

- H2O + NADP + 4-Oxobutanoate -> NADPH + Succinate + 2 H+ in the cytosol. Succinate-semialdehyde:NADP+ oxidoreductase (EC 1.2.1.16, 1.2.1.79), encoded by 83684_._12_._peg_._1217.
- H2O + N-Acetyl-L-aspartate <-> Acetate + L-Aspartate in the cytosol. N-Acetyl-L-aspartate amidohydrolase (EC 3.5.1.15), encoded by 83684_._12_._peg_._1739.
- H2O + ATP + L-Aspartate + L-Glutamine -> PPi + AMP + L-Glutamate + 2 H+ + L-Asparagine in the cytosol. L-aspartate:L-glutamine amido-ligase (AMP-forming) (EC 6.3.5.4), encoded by 83684_._12_._peg_._1748.
- ATP + NH3 + L-Glutamate -> ADP + Phosphate + L-Glutamine + H+ in the cytosol. L-Glutamate:ammonia ligase (ADP-forming) (EC 6.3.1.2), encoded by 83684_._12_._peg_._957.
- ATP + NH3 + L-Aspartate -> PPi + AMP + 2 H+ + L-Asparagine in the cytosol. L-Aspartate:ammonia ligase (AMP-forming) (EC 6.3.1.1, 6.3.5.4), encoded by 83684_._12_._peg_._230.
- ATP + L-Aspartate + Citrulline <-> PPi + AMP + 2 H+ + L-Argininosuccinate in the cytosol. L-Citrulline:L-aspartate ligase (AMP-forming) (EC 6.3.4.5), encoded by 83684_._12_._peg_._1127.
- L-Argininosuccinate <-> L-Arginine + Fumarate in the cytosol. 2-(Nomega-L-arginino)succinate arginine-lyase (fumarate-forming) (EC 4.3.2.1), encoded by 83684_._12_._peg_._1128.
- L-Aspartate <-> NH3 + Fumarate in the cytosol. L-Aspartate ammonia-lyase (EC 3.5.1.38, 4.3.1.1), encoded by 83684_._12_._peg_._803.
- H2O + NAD + 4-Oxobutanoate -> NADH + Succinate + 2 H+ in the cytosol. Succinate-semialdehyde:NAD+ oxidoreductase (EC 1.2.1.16, 1.2.1.24), encoded by 83684_._12_._peg_._1217.
- H2O + 2 ATP + CO2 + NH3 <-> 2 ADP + Phosphate + 3 H+ + Carbamoylphosphate in the cytosol. Carbon-dioxide:ammonia ligase (ADP-forming,carbamate-phosphorylating) (EC 6.3.4.16, 6.3.4.16-), encoded by 83684_._12_._peg_._24.